lane821s003036_shovill (franciscozorrilla/soil_auxo): Glycerophospholipid metabolism
Organism: an organism or community that the file does not name
76 reactions and 5 genes.
The model file names no subsystems; reactions are grouped by the subsystem or pathway that their identifiers have in BiGG, VMH, KEGG or MetaCyc, so a group may be only a fragment of its pathway.

1. 2-acyl-glycerophospho-ethanolamine acyltransferase (n-C12:0)
   2-Acyl-sn-glycero-3-phosphoethanolamine (n-C12:0) + ATP + Dodecanoate (n-C12:0) -> AMP + Phosphatidylethanolamine (didodecanoyl, n-C12:0) + Diphosphate  (cytosol)

2. 2-acyl-glycerophospho-ethanolamine acyltransferase (n-C14:0)
   2-Acyl-sn-glycero-3-phosphoethanolamine (n-C14:0) + ATP + Tetradecanoate (n-C14:0) -> AMP + Phosphatidylethanolamine (ditetradecanoyl, n-C14:0) + Diphosphate  (cytosol)

3. 2-acyl-glycerophospho-ethanolamine acyltransferase (n-C16:0), EC 2.3.1.40
   2-Acyl-sn-glycero-3-phosphoethanolamine (n-C16:0) + ATP + Hexadecanoate (n-C16:0) -> AMP + Phosphatidylethanolamine (dihexadecanoyl, n-C16:0) + Diphosphate  (cytosol)

4. 2-acyl-glycerophospho-ethanolamine acyltransferase (n-C16:1)
   2-Acyl-sn-glycero-3-phosphoethanolamine (n-C16:1) + ATP + Hexadecenoate (n-C16:1) -> AMP + Phosphatidylethanolamine (dihexadec-9enoyl, n-C16:1) + Diphosphate  (cytosol)

5. 2-acyl-glycerophospho-ethanolamine acyltransferase (n-C18:0), EC 2.3.1.40
   2-Acyl-sn-glycero-3-phosphoethanolamine (n-C18:0) + ATP + Octadecanoate (n-C18:0) -> AMP + Phosphatidylethanolamine (dioctadecanoyl, n-C18:0) + Diphosphate  (cytosol)

6. 2-acyl-glycerophospho-ethanolamine acyltransferase (n-C18:1)
   2-Acyl-sn-glycero-3-phosphoethanolamine (n-C18:1) + ATP + Octadecenoate (n-C18:1) -> AMP + Phosphatidylethanolamine (dioctadec-11-enoyl, n-C18:1) + Diphosphate  (cytosol)

7. Acyl-(acyl carrier protein):phosphate acyltransferase (C14:1)
   H+ + Phosphate + Cis-tetradec-7-enoyl-[acyl-carrier protein] (n-C14:1) -> Acyl carrier protein + Tetradecanoyl-phosphate (n-C14:1)  (cytosol)

8. Acylphosphatase (C14:1)
   H2O + Tetradecanoyl-phosphate (n-C14:1) -> 2 H+ + Phosphate + Tetradecenoate (n-C14:1)  (cytosol)
   Genes: contig00004_192

9. 2-acyl-glycerophospho-ethanolamine acyltransferase (n-C14:1)
   2-Acyl-sn-glycero-3-phosphoethanolamine (n-C14:1) + ATP + Tetradecenoate (n-C14:1) -> AMP + Phosphatidylethanolamine (ditetradec-7-enoyl, n-C14:1) + Diphosphate  (cytosol)

10. Diacylglycerol kinase (n-C12:0)
   1,2-Diacyl-sn-glycerol (didodecanoyl, n-C12:0) + ATP -> ADP + H+ + 1,2-didodecanoyl-sn-glycerol 3-phosphate  (cytosol)
   Genes: contig00006_16

11. CDP-diacylglycerol synthetase (n-C12:0), EC 2.7.7.41
   CTP + H+ + 1,2-didodecanoyl-sn-glycerol 3-phosphate -> CDP-1,2-didodecanoylglycerol + Diphosphate  (cytosol)

12. Phosphatidylglycerol synthase (n-C12:0), EC 2.7.8.5
   CDP-1,2-didodecanoylglycerol + Glycerol 3-phosphate -> CMP + H+ + Phosphatidylglycerophosphate (didodecanoyl, n-C12:0)  (cytosol)

13. Phosphatidylglycerol phosphate phosphatase (n-C14:0), EC 3.1.3.27
   H2O + Phosphatidylglycerophosphate (didodecanoyl, n-C12:0) -> Phosphatidylglycerol (didodecanoyl, n-C12:0) + Phosphate  (cytosol)

14. Diacylglycerol kinase (n-C14:0)
   1,2-Diacyl-sn-glycerol (ditetradecanoyl, n-C14:0) + ATP -> ADP + H+ + 1,2-ditetradecanoyl-sn-glycerol 3-phosphate  (cytosol)
   Genes: contig00006_16

15. CDP-diacylglycerol synthetase (n-C14:0), EC 2.7.7.41
   CTP + H+ + 1,2-ditetradecanoyl-sn-glycerol 3-phosphate -> CDP-1,2-ditetradecanoylglycerol + Diphosphate  (cytosol)

16. Phosphatidylglycerol synthase (n-C14:0)
   CDP-1,2-ditetradecanoylglycerol + Glycerol 3-phosphate -> CMP + H+ + Phosphatidylglycerophosphate (ditetradecanoyl, n-C14:0)  (cytosol)

17. Phosphatidylglycerol phosphate phosphatase (n-C14:0)
   H2O + Phosphatidylglycerophosphate (ditetradecanoyl, n-C14:0) -> Phosphatidylglycerol (ditetradecanoyl, n-C14:0) + Phosphate  (cytosol)

18. Diacylglycerol kinase (n-C14:1)
   1,2-Diacyl-sn-glycerol (ditetradec-7-enoyl, n-C14:1) + ATP -> ADP + H+ + 1,2-ditetradec-7-enoyl-sn-glycerol 3-phosphate  (cytosol)
   Genes: contig00006_16

19. CDP-diacylglycerol synthetase (n-C14:1), EC 2.7.7.41
   CTP + H+ + 1,2-ditetradec-7-enoyl-sn-glycerol 3-phosphate -> CDP-1,2-ditetradec-7-enoylglycerol + Diphosphate  (cytosol)

20. Phosphatidylglycerol synthase (n-C14:1)
   CDP-1,2-ditetradec-7-enoylglycerol + Glycerol 3-phosphate -> CMP + H+ + Phosphatidylglycerophosphate (ditetradec-7-enoyl, n-C14:1)  (cytosol)

21. Phosphatidylglycerol phosphate phosphatase (n-C14:1)
   H2O + Phosphatidylglycerophosphate (ditetradec-7-enoyl, n-C14:1) -> Phosphatidylglycerol (ditetradec-7-enoyl, n-C14:1) + Phosphate  (cytosol)

22. Diacylglycerol kinase (n-C16:0), EC 2.7.1.107
   1,2-Diacyl-sn-glycerol (dihexadecanoyl, n-C16:0) + ATP -> ADP + H+ + 1,2-dihexadecanoyl-sn-glycerol 3-phosphate  (cytosol)
   Genes: contig00006_16

23. CDP-diacylglycerol synthetase (n-C16:0), EC 2.7.7.41
   CTP + H+ + 1,2-dihexadecanoyl-sn-glycerol 3-phosphate -> CDP-1,2-dihexadecanoylglycerol + Diphosphate  (cytosol)

24. Phosphatidylglycerol synthase (n-C16:0), EC 2.7.8.5
   CDP-1,2-dihexadecanoylglycerol + Glycerol 3-phosphate -> CMP + H+ + Phosphatidylglycerophosphate (dihexadecanoyl, n-C16:0)  (cytosol)

25. Phosphatidylglycerol phosphate phosphatase (n-C16:0), EC 3.1.3.27
   H2O + Phosphatidylglycerophosphate (dihexadecanoyl, n-C16:0) -> Phosphatidylglycerol (dihexadecanoyl, n-C16:0) + Phosphate  (cytosol)

26. Diacylglycerol kinase (n-C16:1)
   1,2-Diacyl-sn-glycerol (dihexadec-9-enoyl, n-C16:1) + ATP -> ADP + H+ + 1,2-dihexadec-9-enoyl-sn-glycerol 3-phosphate  (cytosol)
   Genes: contig00006_16

27. CDP-diacylglycerol synthetase (n-C16:1), EC 2.7.7.41
   CTP + H+ + 1,2-dihexadec-9-enoyl-sn-glycerol 3-phosphate -> CDP-1,2-dihexadec-9-enoylglycerol + Diphosphate  (cytosol)

28. Phosphatidylglycerol synthase (n-C16:1), EC 2.7.8.5
   CDP-1,2-dihexadec-9-enoylglycerol + Glycerol 3-phosphate -> CMP + H+ + Phosphatidylglycerophosphate (dihexadec-9-enoyl, n-C16:1)  (cytosol)

29. Phosphatidylglycerol phosphate phosphatase (n-C16:1), EC 3.1.3.27
   H2O + Phosphatidylglycerophosphate (dihexadec-9-enoyl, n-C16:1) -> Phosphatidylglycerol (dihexadec-9-enoyl, n-C16:1) + Phosphate  (cytosol)

30. Diacylglycerol kinase (n-C18:0)
   1,2-Diacyl-sn-glycerol (dioctadecanoyl, n-C18:0) + ATP -> ADP + H+ + 1,2-dioctadecanoyl-sn-glycerol 3-phosphate  (cytosol)
   Genes: contig00006_16

31. CDP-diacylglycerol synthetase (n-C18:0), EC 2.7.7.41
   CTP + H+ + 1,2-dioctadecanoyl-sn-glycerol 3-phosphate -> CDP-1,2-dioctadecanoylglycerol + Diphosphate  (cytosol)

32. Phosphatidylglycerol synthase (n-C18:0), EC 2.7.8.5
   CDP-1,2-dioctadecanoylglycerol + Glycerol 3-phosphate -> CMP + H+ + Phosphatidylglycerophosphate (dioctadecanoyl, n-C18:0)  (cytosol)

33. Phosphatidylglycerol phosphate phosphatase (n-C18:0), EC 3.1.3.27
   H2O + Phosphatidylglycerophosphate (dioctadecanoyl, n-C18:0) -> Phosphatidylglycerol (dioctadecanoyl, n-C18:0) + Phosphate  (cytosol)

34. Diacylglycerol kinase (n-C18:1)
   1,2-Diacyl-sn-glycerol (dioctadec-11-enoyl, n-C18:1) + ATP -> ADP + H+ + 1,2-dioctadec-11-enoyl-sn-glycerol 3-phosphate  (cytosol)
   Genes: contig00006_16

35. CDP-diacylglycerol synthetase (n-C18:1), EC 2.7.7.41
   CTP + H+ + 1,2-dioctadec-11-enoyl-sn-glycerol 3-phosphate -> CDP-1,2-dioctadec-11-enoylglycerol + Diphosphate  (cytosol)

36. Phosphatidylglycerol synthase (n-C18:1), EC 2.7.8.5
   CDP-1,2-dioctadec-11-enoylglycerol + Glycerol 3-phosphate -> CMP + H+ + Phosphatidylglycerophosphate (dioctadec-11-enoyl, n-C18:1)  (cytosol)

37. Phosphatidylglycerol phosphate phosphatase (n-C18:1), EC 3.1.3.27
   H2O + Phosphatidylglycerophosphate (dioctadec-11-enoyl, n-C18:1) -> Phosphatidylglycerol (dioctadec-11-enoyl, n-C18:1) + Phosphate  (cytosol)

38. Glycerol 3 phosphate dehydrogenase  NAD, EC 1.1.1.8, 1.1.1.94
   Dihydroxyacetone phosphate + H+ + NADH <-> Glycerol 3-phosphate + NAD+  (cytosol)
   Genes: contig00003_644

39. Glycerophosphodiester phosphodiesterase (Glycerophosphocholine), EC 3.1.4.2, 3.1.4.46
   Sn-Glycero-3-phosphocholine + H2O -> Choline + Glycerol 3-phosphate + H+  (cytosol)
   Genes: contig00001_113

40. Glycerophosphodiester phosphodiesterase (Glycerophosphocholine), EC 3.1.4.2, 3.1.4.46
   Sn-Glycero-3-phosphocholine + H2O -> Choline + Glycerol 3-phosphate + H+  (periplasm)

41. Glycerophosphodiester phosphodiesterase (Glycerophosphoethanolamine), EC 3.1.4.2, 3.1.4.46
   Sn-Glycero-3-phosphoethanolamine + H2O -> Ethanolamine + Glycerol 3-phosphate + H+  (cytosol)
   Genes: contig00001_113

42. Glycerophosphodiester phosphodiesterase (Glycerophosphoserine), EC 3.1.4.46
   Glycerophosphoserine + H2O -> Glycerol 3-phosphate + H+ + L-Serine  (cytosol)
   Genes: contig00001_113

43. Glycerophosphodiester phosphodiesterase (Glycerophosphoglycerol), EC 3.1.4.46
   Glycerophosphoglycerol + H2O -> Glycerol 3-phosphate + Glycerol + H+  (cytosol)
   Genes: contig00001_113

44. Glycerophosphodiester phosphodiesterase (Glycerophosphoinositol), EC 3.1.4.44
   Sn-Glycero-3-phospho-1-inositol + H2O -> Glycerol 3-phosphate + H+ + Myo-Inositol  (cytosol)
   Genes: contig00001_113

45. Phosphatidylglycerol phosphate phosphatase (periplasm, n-C14:1)
   H2O + Phosphatidylglycerophosphate (ditetradec-7-enoyl, n-C14:1) -> Phosphatidylglycerol (ditetradec-7-enoyl, n-C14:1) + Phosphate  (periplasm)

46. Cardiolipin synthase (periplasmic, n-C14:1)
   2 Phosphatidylglycerol (ditetradec-7-enoyl, n-C14:1) <-> Cardiolipin (tetratetradec-7-enoyl, n-C14:1) + Glycerol  (periplasm)
   Genes: contig00002_181

47. Cardiolipin hydrolase (periplasm, n-C14:1)
   Cardiolipin (tetratetradec-7-enoyl, n-C14:1) + H2O -> H+ + 1,2-ditetradec-7-enoyl-sn-glycerol 3-phosphate + Phosphatidylglycerol (ditetradec-7-enoyl, n-C14:1)  (periplasm)

48. Phosphatidate phosphatase (periplasmic, n-C14:1)
   H2O + 1,2-ditetradec-7-enoyl-sn-glycerol 3-phosphate -> 1,2-Diacyl-sn-glycerol (ditetradec-7-enoyl, n-C14:1) + Phosphate  (periplasm)

49. Cardiolipin synthase (periplasmic, n-C12:0)
   2 Phosphatidylglycerol (didodecanoyl, n-C12:0) <-> Cardiolipin (tetradodecanoyl, n-C12:0) + Glycerol  (periplasm)
   Genes: contig00002_181

50. Cardiolipin hydrolase (periplasm, n-C12:0)
   Cardiolipin (tetradodecanoyl, n-C12:0) + H2O -> H+ + 1,2-didodecanoyl-sn-glycerol 3-phosphate + Phosphatidylglycerol (didodecanoyl, n-C12:0)  (periplasm)

51. Phosphatidate phosphatase (periplasmic, n-C12:0)
   H2O + 1,2-didodecanoyl-sn-glycerol 3-phosphate -> 1,2-Diacyl-sn-glycerol (didodecanoyl, n-C12:0) + Phosphate  (periplasm)

52. Cardiolipin synthase (periplasmic, n-C14:0)
   2 Phosphatidylglycerol (ditetradecanoyl, n-C14:0) <-> Cardiolipin (tetratetradecanoyl, n-C14:0) + Glycerol  (periplasm)
   Genes: contig00002_181

53. Cardiolipin hydrolase (periplasm, n-C14:0)
   Cardiolipin (tetratetradecanoyl, n-C14:0) + H2O -> H+ + 1,2-ditetradecanoyl-sn-glycerol 3-phosphate + Phosphatidylglycerol (ditetradecanoyl, n-C14:0)  (periplasm)

54. Phosphatidate phosphatase (periplasmic, n-C14:0)
   H2O + 1,2-ditetradecanoyl-sn-glycerol 3-phosphate -> 1,2-Diacyl-sn-glycerol (ditetradecanoyl, n-C14:0) + Phosphate  (periplasm)

55. Cardiolipin synthase (periplasmic, n-C16:0)
   2 Phosphatidylglycerol (dihexadecanoyl, n-C16:0) <-> Cardiolipin (tetrahexadecanoyl, n-C16:0) + Glycerol  (periplasm)
   Genes: contig00002_181

56. Cardiolipin hydrolase (periplasm, n-C16:0)
   Cardiolipin (tetrahexadecanoyl, n-C16:0) + H2O -> H+ + 1,2-dihexadecanoyl-sn-glycerol 3-phosphate + Phosphatidylglycerol (dihexadecanoyl, n-C16:0)  (periplasm)

57. Phosphatidate phosphatase (periplasmic, n-C16:0), EC 3.1.3.4
   H2O + 1,2-dihexadecanoyl-sn-glycerol 3-phosphate -> 1,2-Diacyl-sn-glycerol (dihexadecanoyl, n-C16:0) + Phosphate  (periplasm)

58. Cardiolipin synthase (periplasmic, n-C16:1)
   2 Phosphatidylglycerol (dihexadec-9-enoyl, n-C16:1) <-> Cardiolipin (tetrahexadec-9-enoyl, n-C16:1) + Glycerol  (periplasm)
   Genes: contig00002_181

59. Cardiolipin hydrolase (periplasm, n-C16:1)
   Cardiolipin (tetrahexadec-9-enoyl, n-C16:1) + H2O -> H+ + 1,2-dihexadec-9-enoyl-sn-glycerol 3-phosphate + Phosphatidylglycerol (dihexadec-9-enoyl, n-C16:1)  (periplasm)

60. Phosphatidate phosphatase (periplasmic, n-C16:1)
   H2O + 1,2-dihexadec-9-enoyl-sn-glycerol 3-phosphate -> 1,2-Diacyl-sn-glycerol (dihexadec-9-enoyl, n-C16:1) + Phosphate  (periplasm)

61. Cardiolipin synthase (periplasmic, n-C18:0)
   2 Phosphatidylglycerol (dioctadecanoyl, n-C18:0) <-> Cardiolipin (tetraoctadecanoyl, n-C18:0) + Glycerol  (periplasm)
   Genes: contig00002_181

62. Cardiolipin hydrolase (periplasm, n-C18:0)
   Cardiolipin (tetraoctadecanoyl, n-C18:0) + H2O -> H+ + 1,2-dioctadecanoyl-sn-glycerol 3-phosphate + Phosphatidylglycerol (dioctadecanoyl, n-C18:0)  (periplasm)

63. Phosphatidate phosphatase (periplasmic, n-C18:0)
   H2O + 1,2-dioctadecanoyl-sn-glycerol 3-phosphate -> 1,2-Diacyl-sn-glycerol (dioctadecanoyl, n-C18:0) + Phosphate  (periplasm)

64. Cardiolipin synthase (periplasmic, n-C18:1)
   2 Phosphatidylglycerol (dioctadec-11-enoyl, n-C18:1) <-> Cardiolipin (tetraoctadec-11-enoyl, n-C18:1) + Glycerol  (periplasm)
   Genes: contig00002_181

65. Cardiolipin hydrolase (periplasm, n-C18:1)
   Cardiolipin (tetraoctadec-11-enoyl, n-C18:1) + H2O -> H+ + 1,2-dioctadec-11-enoyl-sn-glycerol 3-phosphate + Phosphatidylglycerol (dioctadec-11-enoyl, n-C18:1)  (periplasm)

66. Phosphatidate phosphatase (periplasmic, n-C18:1)
   H2O + 1,2-dioctadec-11-enoyl-sn-glycerol 3-phosphate -> 1,2-Diacyl-sn-glycerol (dioctadec-11-enoyl, n-C18:1) + Phosphate  (periplasm)

67. Phosphatidylglycerol phosphate phosphatase (periplasm, n-C16:0), EC 3.1.3.27
   H2O + Phosphatidylglycerophosphate (dihexadecanoyl, n-C16:0) -> Phosphatidylglycerol (dihexadecanoyl, n-C16:0) + Phosphate  (periplasm)

68. Phosphatidylglycerol phosphate phosphatase (periplasm, n-C16:1), EC 3.1.3.27
   H2O + Phosphatidylglycerophosphate (dihexadec-9-enoyl, n-C16:1) -> Phosphatidylglycerol (dihexadec-9-enoyl, n-C16:1) + Phosphate  (periplasm)

69. Phosphatidylglycerol phosphate phosphatase (periplasm, n-C18:1), EC 3.1.3.27
   H2O + Phosphatidylglycerophosphate (dioctadec-11-enoyl, n-C18:1) -> Phosphatidylglycerol (dioctadec-11-enoyl, n-C18:1) + Phosphate  (periplasm)

70. Phospholipase A1 (phosphatidylethanolamine, n-C12:0) (periplasm)
   H2O + Phosphatidylethanolamine (didodecanoyl, n-C12:0) -> 2-Acyl-sn-glycero-3-phosphoethanolamine (n-C12:0) + Dodecanoate (n-C12:0) + H+  (periplasm)

71. Phospholipase A1 (phosphatidylethanolamine, n-C14:0) (periplasm)
   H2O + Phosphatidylethanolamine (ditetradecanoyl, n-C14:0) -> 2-Acyl-sn-glycero-3-phosphoethanolamine (n-C14:0) + H+ + Tetradecanoate (n-C14:0)  (periplasm)

72. Phospholipase A1 (phosphatidylethanolamine, n-C14:1) (periplasm)
   H2O + Phosphatidylethanolamine (ditetradec-7-enoyl, n-C14:1) -> 2-Acyl-sn-glycero-3-phosphoethanolamine (n-C14:1) + H+ + Tetradecenoate (n-C14:1)  (periplasm)

73. Phospholipase A1 (phosphatidylethanolamine, n-C16:0) (periplasm), EC 3.1.1.32
   H2O + Phosphatidylethanolamine (dihexadecanoyl, n-C16:0) -> 2-Acyl-sn-glycero-3-phosphoethanolamine (n-C16:0) + H+ + Hexadecanoate (n-C16:0)  (periplasm)

74. Phospholipase A1 (phosphatidylethanolamine, n-C16:1) (periplasm)
   H2O + Phosphatidylethanolamine (dihexadec-9enoyl, n-C16:1) -> 2-Acyl-sn-glycero-3-phosphoethanolamine (n-C16:1) + H+ + Hexadecenoate (n-C16:1)  (periplasm)

75. Phospholipase A1 (phosphatidylethanolamine, n-C18:0) (periplasm), EC 3.1.1.32
   H2O + Phosphatidylethanolamine (dioctadecanoyl, n-C18:0) -> 2-Acyl-sn-glycero-3-phosphoethanolamine (n-C18:0) + H+ + Octadecanoate (n-C18:0)  (periplasm)

76. Phospholipase A1 (phosphatidylethanolamine, n-C18:1) (periplasm)
   H2O + Phosphatidylethanolamine (dioctadec-11-enoyl, n-C18:1) -> 2-Acyl-sn-glycero-3-phosphoethanolamine (n-C18:1) + H+ + Octadecenoate (n-C18:1)  (periplasm)

Genes: contig00004_192, contig00002_181, contig00006_16, contig00003_644, contig00001_113